A KEGG organism pathway
Organism: Zymomonas mobilis subsp. pomaceae ATCC 29192 (Prokaryotes > Bacteria > Alphaproteobacteria > Zymomonas)
The steps and any description are KEGG's general ones. This genome's genes are matched to them by orthology.

[Genes]
Zymop_1157: DNA polymerase III, epsilon subunit [K02342; EC 2.7.7.7]
Zymop_1565: DNA polymerase III, alpha subunit [K02337; EC 2.7.7.7]
Zymop_0404: DNA polymerase III, subunits gamma and tau [K02343; EC 2.7.7.7]
Zymop_0198: DNA-directed DNA polymerase [K02341; EC 2.7.7.7]
Zymop_1634: DNA polymerase III delta [K02340; EC 2.7.7.7]
Zymop_0031: DNA polymerase III chi subunit HolC [K02339; EC 2.7.7.7]
Zymop_0297: DNA polymerase III, beta subunit [K02338; EC 2.7.7.7]
Zymop_0400: replicative DNA helicase [K02314; EC 5.6.2.3]
Zymop_1490: DNA primase [K02316; EC 2.7.7.101]
Zymop_1562: single-strand binding protein [K03111]
Zymop_1510: Ribonuclease H [K03469; EC 3.1.26.4]
Zymop_0274: Ribonuclease H [K03470; EC 3.1.26.4]
Zymop_0942: DNA polymerase I [K02335; EC 2.7.7.7]
Zymop_0834: DNA ligase, NAD-dependent [K01972; EC 6.5.1.2]

The pathway described above: DNA replication - Zymomonas mobilis subsp. pomaceae ATCC 29192
KEGG pathway zmp03030
Class: Genetic Information Processing > Replication and repair
